# Exopolysaccharide biosynthesis - Clostridium perfringens SM101
KEGG pathway cpr00543
Organism: Clostridium perfringens SM101 (Prokaryotes > Bacteria > Clostridia > Clostridium)
Derived from the reference map by orthology, which does not show that the pathway is active here.
Class: Metabolism > Glycan biosynthesis and metabolism

Genes
  CPR_1495: putative alginate biosynthesis protein AlgI [K19294]
  CPR_0457: putative Bacterial transferase hexapeptide [K00640; EC 2.3.1.30]
  cysE (CPR_1321): serine O-acetyltransferase [K00640; EC 2.3.1.30]
